One subsystem of output_orthofinder_from_LF82 (PaulineGHG/aucomana), a genome-scale metabolic model of an organism or community that the file does not name: 8 reactions and 10 genes.

- 2-oxoglutarate + CoA + NAD+ -> succinyl-CoA + CO2 + NADH in the cytosol. 2-oxoglutarate dehydrogenase complex, encoded by EC042_0743.
- succinate + CoA + ATP <-> succinyl-CoA + ADP + phosphate in the cytosol. Succinyl-CoA ligase [adP-forming] subunit alpha, encoded by EC042_0746.
- (S)-malate <-> H2O + fumarate in the cytosol. Fumarate hydratase class II, encoded by (EC042_4487) or (EC042_1779) or (EC042_1780).
- an electron-transfer quinone + succinate <-> an electron-transfer quinol + fumarate in the cytosol. Succinate dehydrogenase hydrophobic membrane anchor, encoded by EC042_0740.
- (S)-malate + NAD+ <-> oxaloacetate + NADH + H+ in the cytosol. Malate dehydrogenase, encoded by EC042_3521.
- acetyl-CoA + H2O + oxaloacetate -> citrate + CoA + H+ in the cytosol. Citrate synthase, encoded by EC042_0737.
- citrate <-> cis-aconitate + H2O in the cytosol. aconitate hydratase 2, encoded by (EC042_1401) or (EC042_0117).
- cis-aconitate + H2O <-> D-threo-isocitrate in the cytosol. cis-aconitate hydratase, encoded by (EC042_1401) or (EC042_0117).

Genes: EC042_0743, EC042_1401, EC042_0117, EC042_0737, EC042_4487, EC042_1779, EC042_1780, EC042_3521, EC042_0740, EC042_0746

Subsystem: TCA cycle II (plants and fungi)